Organism: Homo sapiens
Category: Metabolic

Summary
A triglyceride (TG, triacylglycerol, TAG, or triacylglyceride) is an ester derived from glycerol and three fatty acids. Triglycerides are the main constituents of body fat in humans and other animals, as well as vegetable fat. They are also present in the blood to enable the bidirectional transference of adipose fat and blood glucose from the liver, and are a major component of human skin oils. (Wikipedia) De novo biosynthesis of triglycerides is also known as the phosphatidic acid pathway, and it is mainly associated with the liver and adipose tissue. All membrane-localized enzymes are coloured dark green in the image. First, dihydroxyacetone phosphate (or glycerone phosphate) from glycolysis is used by the cytosolic enzyme glycerol-3-phosphate dehydrogenase [NAD(+)] to synthesize sn-glycerol 3-phosphate. Second, the mitochondrial outer membrane enzyme glycerol-3-phosphate acyltransferase esterifies an acyl-group to the sn-1 position of sn-glycerol 3-phosphate to form 1-acyl-sn-glycerol 3-phosphate (lysophosphatidic acid or LPA). The next three steps are localized to the endoplasmic reticulum membrane. The enzyme 1-acyl-sn-glycerol-3-phosphate acyltransferase converts LPA into phosphatidic acid (1,2-diacyl-sn-glycerol 3-phosphate) by esterifying an acyl-group to the sn-2 position of the glycerol backbone. Next, magnesium-dependent phosphatidate phosphatase catalyzes the conversion of phosphatidic acid into diacylglycerol. Last, the enzyme diacylglycerol O-acyltransferase synthesizes triacylglycerol from diacylglycerol and a fatty acyl-CoA.

Reactions
1. NADH + Dihydroxyacetone phosphate + Hydrogen Ion => NAD + Glycerol 3-phosphate; catalyst: Glycerol-3-phosphate dehydrogenase [NAD(+)], cytoplasmic (GPD1)
2. Docosanoyl-CoA + Glycerol 3-phosphate => Coenzyme A + LPA(22:0/0:0); catalyst: Glycerol-3-phosphate acyltransferase 1, mitochondrial (GPAM)
3. LPA(22:0/0:0) + cis-Vaccenoyl-CoA => Coenzyme A + PA(22:0/18:1(11Z)); catalyst: 1-acyl-sn-glycerol-3-phosphate acyltransferase alpha (AGPAT1)
4. Water + PA(22:0/18:1(11Z)) => DG(22:0/18:1(11Z)/0:0) + Phosphate; catalyst: Phosphatidate phosphatase LPIN1 (LPIN1)
5. gamma-Linolenoyl-CoA + DG(22:0/18:1(11Z)/0:0) => Coenzyme A + TG(22:0/18:1(11Z)/18:3(6Z,9Z,12Z)); catalyst: Diacylglycerol O-acyltransferase 1 (DGAT1)

Linked pathways
Glycolysis via Dihydroxyacetone phosphate

Proteins
Glycerol-3-phosphate acyltransferase 1, mitochondrial (GPAM, Q9HCL2); Glycerol-3-phosphate dehydrogenase [NAD(+)], cytoplasmic (GPD1, P21695); 1-acyl-sn-glycerol-3-phosphate acyltransferase alpha (AGPAT1, Q99943); Diacylglycerol O-acyltransferase 1 (DGAT1, O75907); Phosphatidate phosphatase LPIN1 (LPIN1, Q14693)

Metabolites
Coenzyme A; DG(22:0/18:1(11Z)/0:0); Dihydroxyacetone phosphate; Docosanoyl-CoA; Glycerol 3-phosphate; Hydrogen Ion; LPA(22:0/0:0); NAD; NADH; PA(22:0/18:1(11Z)); Phosphate; TG(22:0/18:1(11Z)/18:3(6Z,9Z,12Z)); Water; cis-Vaccenoyl-CoA; gamma-Linolenoyl-CoA

References
PMID 18238778, PMID 21873652, PMID 16214399, PMID 8944226, PMID 24549054, PMID 7772607, PMID 14702039, PMID 17974005

Pathway: De Novo Triacylglycerol Biosynthesis TG(22:0/18:1(11Z)/18:3(6Z,9Z,12Z)) (SMP0019687, PW020562)